AGORA2 Escherichia coli ED1a: Vitamin B12 metabolism
Organism: Escherichia coli ED1a
21 reactions and 15 genes.

1. adenosylcobinamide-phosphate synthase (ADCPS1), EC 6.3.1.10
   adenosyl-cobyric acid + 1-Aminopropan-2-ol + ATP -> Adenosyl cobinamide + ADP + H+ + phosphate  (cytosol)
   Genes: 585397.9.1257.peg
   MetaNetX MNXR81553

2. Adenosyl cobinamide kinase (ADOCBIK), EC 2.7.1.156
   Adenosyl cobinamide + ATP -> Adenosyl cobinamide phosphate + ADP + H+  (cytosol)
   Genes: ECED1_RS11805 or (WP_000951870.1 or ECED1_RS00325)
   MetaNetX MNXR81559

3. Adenosyl cobinamide phosphate guanyltransferase (ACBIPGT), EC 2.7.1.156
   Adenosyl cobinamide phosphate + GTP + H+ -> Adenosine-GDP-cobinamide + Diphosphate  (cytosol)
   Genes: 585397.9.2341_35.peg
   MetaNetX MNXR356

4. Adenosylcobalamin 5-phosphate synthase (ADOCBLS), EC 3.1.3.73
   Adenosine-GDP-cobinamide + N1-(alpha-D-ribosyl)-5,6-dimethylbenzimidazole -> Adenosylcobalamin + GMP + H+  (cytosol)
   Genes: 585397.9.2340_37.peg
   MetaNetX MNXR81563

5. cob(I)alamin adenosyltransferase (CBLAT), EC 2.5.1.17
   ATP + Cob(I)alamin + H+ <-> Adenosylcobalamin + triphosphate(5-)  (cytosol)
   MetaNetX MNXR81874

6. Cobinamide adenyltransferase (CBIAT), EC 2.5.1.17
   ATP + Cobinamide + H+ <-> Adenosyl cobinamide + triphosphate(5-)  (cytosol)
   Genes: ECED1_RS07455
   MetaNetX MNXR81868

7. Adenosyl cobinamide kinase (GTP) (ADOCBIK2), EC 2.7.1.156
   Adenosyl cobinamide + GTP -> Adenosyl cobinamide phosphate + GDP + H+  (cytosol)
   Genes: ECED1_RS11805 or (ECED1_RS00325 or WP_000951870.1)
   MetaNetX MNXR85460

8. adenosylcobinamide-phosphate synthase (ADCPS2), EC 6.3.1.10
   adenosyl-cobyric acid + D-1-Aminopropan-2-ol O-phosphate + ATP -> Adenosyl cobinamide phosphate + ADP + H+ + phosphate  (cytosol)
   Genes: 585397.9.1257.peg
   MetaNetX MNXR469

9. Coenzyme B12 biosynthesis/Uroporphyrinogen III to Coenzyme B12 (COBB)
   2 ATP + 2 L-glutamine + 2 H2O + Hydrogenobyrinate -> 2 ADP + 2 L-glutamate + 2 H+ + Hydrogenobyrinate a,c diamide + 2 phosphate  (cytosol)
   Genes: WP_071602927.1
   MetaNetX MNXR34129

10. precorrin-4 C11-methyltransferase (CPC4MT), EC 2.1.1.133
   S-Adenosyl-L-methionine + cobalt-precorrin 4 -> S-Adenosyl-L-homocysteine + cobalt-precorrin 5 + H+  (cytosol)
   MetaNetX MNXR68568

11. S adenosyl L methionine precorrin 1 C methyltransferase (P1CM)
   S-Adenosyl-L-methionine + Precorrin 1 <-> S-Adenosyl-L-homocysteine + dihydrosirohydrochlorin  (cytosol)
   Genes: ECED1_RS20325
   MetaNetX MNXR6043

12. S adenosyl L methionine uroporphyrinogen III C methyltransferase (UPP3MT3)
   S-Adenosyl-L-methionine + Uroporphyrinogen III <-> S-Adenosyl-L-homocysteine + H+ + Precorrin 1  (cytosol)
   Genes: ECED1_RS20325
   MetaNetX MNXR5475

13. sirohydrochlorin dehydrogenase (NAD) (SHCHD2), EC 1.3.1.76, 2.1.1.107
   dihydrosirohydrochlorin + NAD+ -> H+ + NADH + sirohydrochlorin  (cytosol)
   Genes: 585397.9.4016_1_2.peg or 585397.9.4016_1_2.peg
   MetaNetX MNXR69898

14. sirohydrochlorin ferrochelatase (SHCHF), EC 2.1.1.107, 1.3.1.76, 4.99.1.4
   Fe2+ + sirohydrochlorin -> 3 H+ + Siroheme  (cytosol)
   Genes: ECED1_RS20325
   MetaNetX MNXR69900

15. precorrin-5 C1-methyltransferase (CPC5MT), EC 2.1.1.-
   S-Adenosyl-L-methionine + cobalt-precorrin 5 + H2O -> Acetaldehyde + S-Adenosyl-L-homocysteine + cobalt-precorrin 6 + H+  (cytosol)
   MetaNetX MNXR68569

16. Oxygen Independent coproporphyrinogen-III oxidase (CPPPGO2), EC 1.3.99.22
   2 S-Adenosyl-L-methionine + Coproporphyrinogen III -> 2 CO2 + 2 5-Deoxyadenosine + 2 L-methionine + Protoporphyrinogen IX  (cytosol)
   Genes: ECED1_RS23030
   MetaNetX MNXR1273

17. protoporphyrinogen oxidase (anaerobic) (PPPGO3), EC 1.3.3.4
   3 Fumarate + Protoporphyrinogen IX -> Protoporphyrin + 3 Succinate  (cytosol)
   Genes: ECED1_RS22945
   MetaNetX MNXR69778

18. cob(II)yrinic acid a,c-diamide reductase (CYRDAR), EC 1.16.8.1
   2 Cob(II)yrinate a,c diamide + NADH -> 2 Cob(I)yrinate a,c diamide + H+ + NAD+  (cytosol)
   MetaNetX MNXR71302

19. cob(I)yrinic acid a,c-diamide adenosyltransferase (CYRDAAT), EC 2.5.1.17
   ATP + Cob(I)yrinate a,c diamide + H+ -> Adenosyl cobyrinate diamide + triphosphate(5-)  (cytosol)
   Genes: 585397.9.1474_29.peg or 585397.9.2899_31.peg
   MetaNetX MNXR82082

20. L threonine kinase (LTHRK), EC 2.7.1.177
   ATP + L-threonine -> ADP + H+ + L-Threonine O-3-phosphate  (cytosol)
   MetaNetX MNXR27465

21. alpha-ribazole 5-phosphate phosphatase (RZ5PP), EC 3.1.3.-
   N1-(5-Phospho-alpha-D-ribosyl)-5,6-dimethylbenzimidazole + H2O -> phosphate + N1-(alpha-D-ribosyl)-5,6-dimethylbenzimidazole  (cytosol)
   Genes: ECED1_RS03145
   MetaNetX MNXR4671